AGORA2 Pseudomonas stutzeri SDM LAC: Thiamine metabolism
Organism: Pseudomonas stutzeri SDM LAC
13 reactions and 14 genes.
Reactions are grouped by the subsystem they have in other AGORA2 strains.

- 5-amino-1-(5-phospho-D-ribosyl)imidazole + H2O -> 4-Amino-5-hydroxymethyl-2-methylpyrimidine + glycolaldehyde + 0.5 O2 + phosphate in the cytoplasm. 4-amino-5-hydroxymethyl-2-methylpyrimidine synthetase, encoded by PSTU_RS0104895.
- 4-Amino-5-hydroxymethyl-2-methylpyrimidine + ATP -> 4-Amino-2-methyl-5-phosphomethylpyrimidine + ADP + H+ in the cytoplasm. hydroxymethylpyrimidine kinase (ATP) (EC 2.7.1.49), encoded by PSTU_RS0105580.
- 4-Amino-2-methyl-5-phosphomethylpyrimidine + ATP -> 2-Methyl-4-amino-5-hydroxymethylpyrimidine diphosphate + ADP in the cytoplasm. phosphomethylpyrimidine kinase (EC 2.7.4.7), encoded by 1109445.3.1100_18.peg.
- 2-Methyl-4-amino-5-hydroxymethylpyrimidine diphosphate + 4-Methyl-5-(2-phosphoethyl)-thiazole + H+ -> Diphosphate + Thiamin monophosphate in the cytoplasm. thiamine-phosphate diphosphorylase (EC 2.5.1.3), encoded by PSTU_RS0105575.
- ATP + Thiamin monophosphate -> ADP + Thiamine diphosphate in the cytoplasm. thiamine-phosphate kinase (EC 2.7.4.16), encoded by PSTU_RS0105650.
- 2-Methyl-4-amino-5-hydroxymethylpyrimidine diphosphate + 4-Methyl-5-[2-(phosphonooxy)ethyl]-1,3-thiazole-2-carboxylate + 2 H+ <-> CO2 + Diphosphate + Thiamin monophosphate in the cytoplasm. Thiamine-phosphate diphosphorylase, encoded by 1109445.3.1099_5.peg.
- 5-amino-1-(5-phospho-D-ribosyl)imidazole + H2O + NAD+ -> 4-Amino-2-methyl-5-phosphomethylpyrimidine + 2 Formate + 3 H+ + NADH in the cytoplasm. 4-amino-2-methyl-5-phosphomethylpyrimidine synthetase, no gene assigned.
- 5-amino-1-(5-phospho-D-ribosyl)imidazole + S-Adenosyl-L-methionine -> 4-Amino-2-methyl-5-phosphomethylpyrimidine + carbon monoxide + 5-Deoxyadenosine + Formate + 2 H+ + L-methionine in the cytoplasm. 4-amino-2-methyl-5-phosphomethylpyrimidine synthetase, encoded by 1109445.3.966_16.peg.
- Glycine + O2 -> Hydrogen peroxide + Iminoglycine in the cytoplasm. Glycine oxidase (EC 1.4.3.19), encoded by 1109445.3.763.peg.
- 1-deoxy-D-xylulose 5-phosphate + Iminoglycine + Thiocarboxy-[ThiS protein] <-> 2-[(2R,5Z)-2-Carboxy-4-methylthiazol-5(2H)-ylidene]ethyl phosphate + 2 H2O + H+ + [ThiS protein] in the cytoplasm. Thiazole synthase, encoded by 1109445.3.789.peg.
- Glycine + H2O + O2 -> glyoxylate + Hydrogen peroxide + Ammonium in the cytoplasm. Glycine oxidase (EC 1.4.3.19, 1.4.3.3), encoded by PSTU_RS0103890.
- Adenylyl-[ThiS protein] + S-sulfanylcysteine-[IscS protein] + NADPH <-> AMP + HS-[IscS protein] + NADP+ + Thiocarboxy-[ThiS protein] in the cytoplasm. tRNA uracil 4-sulfurtransferase, encoded by 1109445.3.1525_21.peg.
- ATP + L-cysteine + 1-deoxy-D-xylulose 5-phosphate + L-tyrosine -> 4-Hydroxy-benzyl alcohol + 4-Methyl-5-(2-phosphoethyl)-thiazole + L-alanine + AMP + CO2 + H2O + H+ + Diphosphate in the cytoplasm. thiazole phosphate synthesis, encoded by unknown gene and PSTU_RS0104030 and PSTU_RS0118420 and unknown genes and PSTU_RS0104025.